Pathway: Biosynthesis of cofactors - Candidatus Methylopumilus universalis
KEGG pathway muv01240
Organism: Candidatus Methylopumilus universalis (Prokaryotes > Bacteria > Betaproteobacteria > Methylopumilus)
The steps and any description are KEGG's general ones. This genome's genes are matched to them by orthology.
Only part of this genome's gene assignments is listed here.
Class: Pathway map

[Pimeloyl-ACP biosynthesis, BioC-BioH pathway, malonyl-ACP => pimeloyl-ACP (module M00572, complete in this genome)]
Step 1: Malonyl-[acyl-carrier protein] => Malonyl-[acp] methyl ester. S-Adenosyl-L-methionine + Malonyl-[acyl-carrier protein] <=> S-Adenosyl-L-homocysteine + Malonyl-[acp] methyl ester (R09543, EC 2.1.1.197). Catalysed by malonyl-CoA O-methyltransferase: bioC (FIT94_01675).
Step 2: Malonyl-[acp] methyl ester => 3-Ketoglutaryl-[acp] methyl ester. Malonyl-[acp] methyl ester + Malonyl-[acyl-carrier protein] <=> 3-Ketoglutaryl-[acp] methyl ester + CO2 + Acyl-carrier protein (R10115, EC 2.3.1.179, 2.3.1.41). Catalysed by 3-oxoacyl-[acyl-carrier-protein] synthase I: fabB (FIT94_02765); 3-oxoacyl-[acyl-carrier-protein] synthase II: fabF (FIT94_03515).
Step 3: 3-Ketoglutaryl-[acp] methyl ester => 3-Hydroxyglutaryl-[acp] methyl ester. 3-Ketoglutaryl-[acp] methyl ester + NADPH + H+ <=> 3-Hydroxyglutaryl-[acp] methyl ester + NADP+ (R10116, EC 1.1.1.100). Catalysed by 3-oxoacyl-[acyl-carrier protein] reductase: fabG (FIT94_03505).
Step 4: 3-Hydroxyglutaryl-[acp] methyl ester => Enoylglutaryl-[acp] methyl ester. 3-Hydroxyglutaryl-[acp] methyl ester <=> Enoylglutaryl-[acp] methyl ester + H2O (R10117, EC 4.2.1.59). Catalysed by 3-hydroxyacyl-[acyl-carrier-protein] dehydratase: fabZ (FIT94_03440).
Step 5: Enoylglutaryl-[acp] methyl ester => Glutaryl-[acp] methyl ester. Reaction R10118.
Step 6: Glutaryl-[acp] methyl ester => 3-Ketopimeloyl-[acp] methyl ester. Glutaryl-[acp] methyl ester + Malonyl-[acyl-carrier protein] <=> 3-Ketopimeloyl-[acp] methyl ester + CO2 + Acyl-carrier protein (R10119, EC 2.3.1.179, 2.3.1.41). Catalysed by 3-oxoacyl-[acyl-carrier-protein] synthase I: fabB; 3-oxoacyl-[acyl-carrier-protein] synthase II: fabF.
Step 7: 3-Ketopimeloyl-[acp] methyl ester => 3-Hydroxypimeloyl-[acp] methyl ester. 3-Ketopimeloyl-[acp] methyl ester + NADPH + H+ <=> 3-Hydroxypimeloyl-[acp] methyl ester + NADP+ (R10120, EC 1.1.1.100). Catalysed by 3-oxoacyl-[acyl-carrier protein] reductase: fabG.
Step 8: 3-Hydroxypimeloyl-[acp] methyl ester => Enoylpimeloyl-[acp] methyl ester. 3-Hydroxypimeloyl-[acp] methyl ester <=> Enoylpimeloyl-[acp] methyl ester + H2O (R10121, EC 4.2.1.59). Catalysed by 3-hydroxyacyl-[acyl-carrier-protein] dehydratase: fabZ.
Step 9: Enoylpimeloyl-[acp] methyl ester => Pimeloyl-[acyl-carrier protein] methyl ester. Reaction R10122.
Step 10: Pimeloyl-[acyl-carrier protein] methyl ester => Pimeloyl-[acyl-carrier protein]. Pimeloyl-[acyl-carrier protein] methyl ester + H2O <=> Pimeloyl-[acyl-carrier protein] + Methanol (R09725, EC 3.1.1.85). Catalysed by pimeloyl-[acyl-carrier protein] methyl ester esterase: bioH (FIT94_01670).

[Heme biosynthesis, plants and bacteria, glutamate => heme (module M00121, complete in this genome)]
Step 1: L-Glutamate => L-Glutamyl-tRNA(Glu). tRNA(Glu) + L-Glutamate + ATP <=> L-Glutamyl-tRNA(Glu) + Diphosphate + AMP (R05578, EC 6.1.1.17). Catalysed by glutamyl-tRNA synthetase: gltX (FIT94_03935).
Step 2: L-Glutamyl-tRNA(Glu) => (S)-4-Amino-5-oxopentanoate. Reaction R04109.
Step 3: (S)-4-Amino-5-oxopentanoate => 5-Aminolevulinate. 5-Aminolevulinate <=> (S)-4-Amino-5-oxopentanoate (R02272, EC 5.4.3.8). Catalysed by glutamate-1-semialdehyde 2,1-aminomutase: hemL (FIT94_06485).
Step 4: 5-Aminolevulinate => Porphobilinogen. 2 5-Aminolevulinate <=> Porphobilinogen + 2 H2O (R00036, EC 4.2.1.24). Catalysed by porphobilinogen synthase: hemB (FIT94_06025).
Step 5: Porphobilinogen => Hydroxymethylbilane. 4 Porphobilinogen + H2O <=> Hydroxymethylbilane + 4 Ammonia (R00084, EC 2.5.1.61). Catalysed by hydroxymethylbilane synthase: hemC (FIT94_00085).
Step 6: Hydroxymethylbilane => Uroporphyrinogen III. Reaction R03165.
Step 7: Uroporphyrinogen III => Coproporphyrinogen III. Reaction R03197.
Step 8: Coproporphyrinogen III => Protoporphyrinogen IX. Coproporphyrinogen III + Oxygen <=> Protoporphyrinogen IX + 2 CO2 + 2 H2O (R03220, EC 1.3.3.3). Catalysed by coproporphyrinogen III oxidase: hemF (FIT94_01180).
Step 9: Protoporphyrinogen IX => Protoporphyrin. Reaction R03222 or R09489 or R12605.
Step 10: Protoporphyrin => Heme. Reaction R00310.

[Lipoic acid biosynthesis, plants and bacteria, octanoyl-ACP => dihydrolipoyl-E2/H (module M00881, complete in this genome)]
Step 1: Octanoyl-[acp] => [Lipoyl-carrier protein E2]-N6-octanoyl-L-lysine. Octanoyl-[acp] + Lipoyl-carrier protein E2 <=> [Lipoyl-carrier protein E2]-N6-octanoyl-L-lysine + Acyl-carrier protein (R12427, EC 2.3.1.181). Catalysed by lipoyl(octanoyl) transferase: lipB (FIT94_06145).
Step 2: [Lipoyl-carrier protein E2]-N6-octanoyl-L-lysine => Enzyme N6-(dihydrolipoyl)lysine. [Lipoyl-carrier protein E2]-N6-octanoyl-L-lysine + [Fe-S] cluster scaffold protein carrying a [4Fe-4S]2+ cluster + 2 S-Adenosyl-L-methionine + 2 Reduced [2Fe-2S] ferredoxin + 8 H+ <=> Enzyme N6-(dihydrolipoyl)lysine + [Fe-S] cluster scaffold protein + 2 Hydrogen sulfide + 4 Fe2+ + 2 L-Methionine + 2 5'-Deoxyadenosine + 2 Oxidized [2Fe-2S] ferredoxin (R12423, EC 2.8.1.8). Catalysed by lipoyl synthase: lipA (FIT94_06150).
Step 3: From the substrate of step 1: Octanoyl-[acp] => [Glycine cleavage system H]-N6-octanoyl-L-lysine. Octanoyl-[acp] + Glycine cleavage system H <=> [Glycine cleavage system H]-N6-octanoyl-L-lysine + Acyl-carrier protein (R12428, EC 2.3.1.181). Catalysed by lipoyl(octanoyl) transferase: lipB.
Step 4: [Glycine cleavage system H]-N6-octanoyl-L-lysine => Dihydrolipoylprotein. [Glycine cleavage system H]-N6-octanoyl-L-lysine + [Fe-S] cluster scaffold protein carrying a [4Fe-4S]2+ cluster + 2 S-Adenosyl-L-methionine + 2 Reduced [2Fe-2S] ferredoxin + 8 H+ <=> Dihydrolipoylprotein + [Fe-S] cluster scaffold protein + 2 Hydrogen sulfide + 4 Fe2+ + 2 L-Methionine + 2 5'-Deoxyadenosine + 2 Oxidized [2Fe-2S] ferredoxin (R12424, EC 2.8.1.8). Catalysed by lipoyl synthase: lipA.

[Biotin biosynthesis, pimeloyl-ACP/CoA => biotin (module M00123, complete in this genome)]
Step 1: Pimeloyl-[acyl-carrier protein] => 8-Amino-7-oxononanoate. Reaction R10124.
Step 2: New starting compound: Pimeloyl-CoA => 8-Amino-7-oxononanoate. Reaction R03210.
Step 3: 8-Amino-7-oxononanoate => 7,8-Diaminononanoate. S-Adenosyl-L-methionine + 8-Amino-7-oxononanoate <=> S-Adenosyl-4-methylthio-2-oxobutanoate + 7,8-Diaminononanoate (R03231, EC 2.6.1.62). Catalysed by adenosylmethionine---8-amino-7-oxononanoate aminotransferase: bioA (FIT94_01260).
Step 4: 7,8-Diaminononanoate => Dethiobiotin. ATP + 7,8-Diaminononanoate + CO2 <=> ADP + Orthophosphate + Dethiobiotin (R03182, EC 6.3.3.3). Catalysed by dethiobiotin synthetase: bioD (FIT94_01680).
Step 5: Dethiobiotin => Biotin. Dethiobiotin + Sulfur donor + 2 S-Adenosyl-L-methionine + 2 e- + 2 H+ <=> Biotin + 2 L-Methionine + 2 5'-Deoxyadenosine (R01078, EC 2.8.1.6). Catalysed by biotin synthase: bioB (FIT94_01660).

[Glutathione biosynthesis, glutamate => glutathione (module M00118, complete in this genome)]
Step 1: L-Glutamate => gamma-L-Glutamyl-L-cysteine. ATP + L-Glutamate + L-Cysteine <=> ADP + Orthophosphate + gamma-L-Glutamyl-L-cysteine (R00894, EC 6.3.2.2). Catalysed by glutamate---cysteine ligase: gshA (FIT94_06155).
Step 2: gamma-L-Glutamyl-L-cysteine => Glutathione. ATP + gamma-L-Glutamyl-L-cysteine + Glycine <=> ADP + Orthophosphate + Glutathione (R00497, EC 6.3.2.3). Catalysed by glutathione synthase: gshB (FIT94_06160).

[Siroheme biosynthesis, glutamyl-tRNA => siroheme (module M00846, partly present)]
Step 1: L-Glutamyl-tRNA(Glu) => (S)-4-Amino-5-oxopentanoate. Reaction R04109.
Step 2: (S)-4-Amino-5-oxopentanoate => 5-Aminolevulinate. Reaction R02272 (hemL), as in step 3 of module M00121.
Step 3: 5-Aminolevulinate => Porphobilinogen. Reaction R00036 (hemB), as in step 4 of module M00121.
Step 4: Porphobilinogen => Hydroxymethylbilane. Reaction R00084 (hemC), as in step 5 of module M00121.
Step 5: Hydroxymethylbilane => Uroporphyrinogen III. Reaction R03165.
Step 6: Uroporphyrinogen III => Precorrin 2. 2 S-Adenosyl-L-methionine + Uroporphyrinogen III <=> 2 S-Adenosyl-L-homocysteine + Precorrin 2 (R03194, EC 2.1.1.107). Catalysed by uroporphyrin-III C-methyltransferase / precorrin-2 dehydrogenase / sirohydrochlorin ferrochelatase: cobA (FIT94_04995).
Step 7: Precorrin 2 => Sirohydrochlorin. Precorrin 2 + NAD+ <=> Sirohydrochlorin + NADH + H+ (R03947, EC 1.3.1.76). Catalysed by uroporphyrin-III C-methyltransferase / precorrin-2 dehydrogenase / sirohydrochlorin ferrochelatase: cobA.
Step 8: Sirohydrochlorin => Siroheme. Siroheme + 2 H+ <=> Fe2+ + Sirohydrochlorin (R02864, EC 4.99.1.4). Catalysed by uroporphyrin-III C-methyltransferase / precorrin-2 dehydrogenase / sirohydrochlorin ferrochelatase: cobA.

[NAD biosynthesis, aspartate => quinolinate => NAD (module M00115, partly present)]
Step 1: L-Aspartate => Iminoaspartate. L-Aspartate + Oxygen <=> Iminoaspartate + Hydrogen peroxide (R00481, EC 1.4.3.16). Catalysed by L-aspartate oxidase: nadB (FIT94_04530).
Step 2: Iminoaspartate => Quinolinate. Quinolinate + 2 H2O + Orthophosphate <=> Iminoaspartate + Glycerone phosphate (R04292, EC 2.5.1.72). Catalysed by quinolinate synthase: nadA (FIT94_06200).
Step 3: Quinolinate => Nicotinate D-ribonucleotide. Nicotinate D-ribonucleotide + Diphosphate + CO2 <=> Quinolinate + 5-Phospho-alpha-D-ribose 1-diphosphate (R03348, EC 2.4.2.19). Catalysed by nicotinate-nucleotide pyrophosphorylase (carboxylating): nadC (FIT94_01850).
Step 4: Nicotinate D-ribonucleotide => Deamino-NAD+. ATP + Nicotinate D-ribonucleotide <=> Diphosphate + Deamino-NAD+ (R03005, EC 2.7.7.18). Catalysed by nicotinate-nucleotide adenylyltransferase: nadD (FIT94_01685).
Step 5: Deamino-NAD+ => NAD+. Reaction R00189 or R00257.

[Pyridoxal phosphate biosynthesis, erythrose-4P => pyridoxal-P (module M00124, partly present)]
Step 1: D-Erythrose 4-phosphate <=> 4-Phospho-D-erythronate. Reaction R01825.
Step 2: 4-Phospho-D-erythronate <=> 2-Oxo-3-hydroxy-4-phosphobutanoate. Reaction R04210.
Step 3: 2-Oxo-3-hydroxy-4-phosphobutanoate <=> O-Phospho-4-hydroxy-L-threonine. O-Phospho-4-hydroxy-L-threonine + 2-Oxoglutarate <=> 2-Oxo-3-hydroxy-4-phosphobutanoate + L-Glutamate (R05085, EC 2.6.1.52). Catalysed by phosphoserine aminotransferase: serC (FIT94_03145).
Step 4: O-Phospho-4-hydroxy-L-threonine => 2-Amino-3-oxo-4-phosphonooxybutyrate. O-Phospho-4-hydroxy-L-threonine + NAD+ <=> 2-Amino-3-oxo-4-phosphonooxybutyrate + NADH + H+ (R05681, EC 1.1.1.262). Catalysed by 4-hydroxythreonine-4-phosphate dehydrogenase: pdxA (FIT94_01720).
Step 5: 2-Amino-3-oxo-4-phosphonooxybutyrate => 3-Amino-2-oxopropyl phosphate. 2-Amino-3-oxo-4-phosphonooxybutyrate <=> 3-Amino-2-oxopropyl phosphate + CO2 (R07406, EC 1.1.1.262). Catalysed by 4-hydroxythreonine-4-phosphate dehydrogenase: pdxA.
Step 6: 3-Amino-2-oxopropyl phosphate => Pyridoxine phosphate. 3-Amino-2-oxopropyl phosphate + 1-Deoxy-D-xylulose 5-phosphate <=> Pyridoxine phosphate + Orthophosphate + 2 H2O (R05838, EC 2.6.99.2). Catalysed by pyridoxine 5-phosphate synthase: pdxJ (FIT94_04475).
Step 7: Pyridoxine phosphate => Pyridoxal phosphate. Reaction R00278.

[Adenine ribonucleotide biosynthesis, IMP => ADP,ATP (module M00049, partly present)]
Step 1: IMP => N6-(1,2-Dicarboxyethyl)-AMP. Reaction R01135.
Step 2: N6-(1,2-Dicarboxyethyl)-AMP => AMP. N6-(1,2-Dicarboxyethyl)-AMP <=> Fumarate + AMP (R01083, EC 4.3.2.2). Catalysed by adenylosuccinate lyase: purB (FIT94_02175).
Step 3: AMP => ADP. Reaction R00127 or R00333.
Step 4: ADP => ATP. ATP + NDP <=> ADP + Nucleoside triphosphate (R00331, EC 2.7.4.6). Catalysed by nucleoside-diphosphate kinase: FIT94_04005.

[Further reactions]
GTP => 2,5-Diamino-6-(5-phospho-D-ribosylamino)pyrimidin-4(3H)-one. GTP + 4 H2O <=> Formate + 2,5-Diamino-6-(5-phospho-D-ribosylamino)pyrimidin-4(3H)-one + 2 Orthophosphate (R00425, EC 3.5.4.25). Catalysed by 3,4-dihydroxy 2-butanone 4-phosphate synthase / GTP cyclohydrolase II: ribB (FIT94_01900).
2,5-Diamino-6-(5-phospho-D-ribosylamino)pyrimidin-4(3H)-one => 5-Amino-6-(5'-phosphoribosylamino)uracil. 2,5-Diamino-6-(5-phospho-D-ribosylamino)pyrimidin-4(3H)-one + H2O <=> 5-Amino-6-(5'-phosphoribosylamino)uracil + Ammonia (R03459, EC 3.5.4.26). Catalysed by diaminohydroxyphosphoribosylaminopyrimidine deaminase / 5-amino-6-(5-phosphoribosylamino)uracil reductase: ribD (FIT94_02695).
5-Amino-6-(5'-phosphoribosylamino)uracil => 5-Amino-6-(5'-phospho-D-ribitylamino)uracil. 5-Amino-6-(5'-phospho-D-ribitylamino)uracil + NADP+ <=> 5-Amino-6-(5'-phosphoribosylamino)uracil + NADPH + H+ (R03458, EC 1.1.1.193). Catalysed by diaminohydroxyphosphoribosylaminopyrimidine deaminase / 5-amino-6-(5-phosphoribosylamino)uracil reductase: ribD.
D-Ribulose 5-phosphate => L-3,4-Dihydroxybutan-2-one 4-phosphate. D-Ribulose 5-phosphate <=> L-3,4-Dihydroxybutan-2-one 4-phosphate + Formate (R07281, EC 4.1.99.12). Catalysed by 3,4-dihydroxy 2-butanone 4-phosphate synthase / GTP cyclohydrolase II: ribB.
1-Deoxy-D-xylulose 5-phosphate + Iminoglycine + Thiocarboxy-[sulfur-carrier protein] => 2-[(2R,5Z)-2-Carboxy-4-methylthiazol-5(2H)-ylidene]ethyl phosphate. 1-Deoxy-D-xylulose 5-phosphate + Iminoglycine + Thiocarboxy-[sulfur-carrier protein] <=> 2-[(2R,5Z)-2-Carboxy-4-methylthiazol-5(2H)-ylidene]ethyl phosphate + Sulfur-carrier protein + 2 H2O (R10247, EC 2.8.1.10). Catalysed by thiazole synthase: FIT94_06270.
Aminoimidazole ribotide => 4-Amino-2-methyl-5-(phosphooxymethyl)pyrimidine. Aminoimidazole ribotide + S-Adenosyl-L-methionine <=> 4-Amino-2-methyl-5-(phosphooxymethyl)pyrimidine + 5'-Deoxyadenosine + L-Methionine + Formate + CO (R03472, EC 4.1.99.17). Catalysed by phosphomethylpyrimidine synthase: thiC (FIT94_06325).
Thiamin monophosphate => Thiamin diphosphate. ATP + Thiamin monophosphate <=> ADP + Thiamin diphosphate (R00617, EC 2.7.4.16). Catalysed by thiamine-monophosphate kinase: thiL (FIT94_05150).
2-Polyprenyl-6-hydroxyphenol => 2-Polyprenyl-6-methoxyphenol. 2-Polyprenyl-6-hydroxyphenol + S-Adenosyl-L-methionine <=> 2-Polyprenyl-6-methoxyphenol + S-Adenosyl-L-homocysteine (R08769, EC 2.1.1.222). Catalysed by 2-polyprenyl-6-hydroxyphenyl methylase / 3-demethylubiquinone-9 3-methyltransferase: ubiG (FIT94_03895).
3-Demethylubiquinol => Ubiquinol. S-Adenosyl-L-methionine + 3-Demethylubiquinol <=> S-Adenosyl-L-homocysteine + Ubiquinol (R12657, EC 2.1.1.64). Catalysed by 2-polyprenyl-6-hydroxyphenyl methylase / 3-demethylubiquinone-9 3-methyltransferase: ubiG.
6-(Hydroxymethyl)-7,8-dihydropterin => Dihydropteroate. 6-(Hydroxymethyl)-7,8-dihydropterin + 4-Aminobenzoate <=> Dihydropteroate + H2O (R03066, EC 2.5.1.15). Catalysed by dihydropteroate synthase: folP (FIT94_04700).
6-Hydroxymethyl-7,8-dihydropterin diphosphate => Dihydropteroate. 6-Hydroxymethyl-7,8-dihydropterin diphosphate + 4-Aminobenzoate <=> Diphosphate + Dihydropteroate (R03067, EC 2.5.1.15). Catalysed by dihydropteroate synthase: folP.
Dihydropteroate => Dihydrofolate. ATP + Dihydropteroate + L-Glutamate <=> ADP + Orthophosphate + Dihydrofolate (R02237, EC 6.3.2.12, 6.3.2.17). Catalysed by dihydrofolate synthase / folylpolyglutamate synthase: folC (FIT94_03115).
D-Glucose 1-phosphate => UDP-glucose. UTP + D-Glucose 1-phosphate <=> Diphosphate + UDP-glucose (R00289, EC 2.7.7.9). Catalysed by UTP--glucose-1-phosphate uridylyltransferase: galU (FIT94_03260).
3-Methyl-2-oxobutanoic acid => 2-Dehydropantoate. 5,10-Methylenetetrahydrofolate + 3-Methyl-2-oxobutanoic acid + H2O <=> Tetrahydrofolate + 2-Dehydropantoate (R01226, EC 2.1.2.11). Catalysed by 3-methyl-2-oxobutanoate hydroxymethyltransferase: panB (FIT94_05095).
Pantetheine 4'-phosphate => Dephospho-CoA. ATP + Pantetheine 4'-phosphate <=> Diphosphate + Dephospho-CoA (R03035, EC 2.7.7.3). Catalysed by pantetheine-phosphate adenylyltransferase: coaD (FIT94_04840).
L-Glutamine => Carbamoyl phosphate. 2 ATP + L-Glutamine + HCO3- + H2O <=> 2 ADP + Orthophosphate + L-Glutamate + Carbamoyl phosphate (R00575, EC 6.3.5.5). Catalysed by carbamoyl-phosphate synthase large subunit: carB (FIT94_04730); carbamoyl-phosphate synthase small subunit: carA (FIT94_04735).
Orotate + 5-Phospho-alpha-D-ribose 1-diphosphate => Orotidine 5'-phosphate. Orotidine 5'-phosphate + Diphosphate <=> Orotate + 5-Phospho-alpha-D-ribose 1-diphosphate (R01870, EC 2.4.2.10). Catalysed by orotate phosphoribosyltransferase: pyrE (FIT94_06090).
Orotidine 5'-phosphate => UMP. Orotidine 5'-phosphate <=> UMP + CO2 (R00965, EC 4.1.1.23). Catalysed by orotidine-5'-phosphate decarboxylase: pyrF (FIT94_02835).
GTP => (8S)-3',8-Cyclo-7,8-dihydroguanosine 5'-triphosphate. GTP + S-Adenosyl-L-methionine + Reduced acceptor <=> (8S)-3',8-Cyclo-7,8-dihydroguanosine 5'-triphosphate + 5'-Deoxyadenosine + L-Methionine + Acceptor (R09394, EC 4.1.99.22). Catalysed by GTP 3',8-cyclase: moaA (FIT94_05575).
(8S)-3',8-Cyclo-7,8-dihydroguanosine 5'-triphosphate => Precursor Z. (8S)-3',8-Cyclo-7,8-dihydroguanosine 5'-triphosphate + H2O <=> Precursor Z + Diphosphate (R11372, EC 4.6.1.17). Catalysed by cyclic pyranopterin monophosphate synthase: moaC (FIT94_00615).
8-Amino-7-(carboxyamino)nonanoate => Dethiobiotin. 8-Amino-7-(carboxyamino)nonanoate + ATP <=> Dethiobiotin + ADP + Orthophosphate (R12934, EC 6.3.3.3). Catalysed by dethiobiotin synthetase: bioD.
UDP <=> UTP. ATP + UDP <=> ADP + UTP (R00156, EC 2.7.4.6). Catalysed by nucleoside-diphosphate kinase: FIT94_04005.
CTP <=> CDP. ATP + CDP <=> ADP + CTP (R00570, EC 2.7.4.6). Catalysed by nucleoside-diphosphate kinase: FIT94_04005.
5,10-Methylenetetrahydrofolate <=> 5,10-Methenyltetrahydrofolate. 5,10-Methylenetetrahydrofolate + NADP+ <=> 5,10-Methenyltetrahydrofolate + NADPH (R01220, EC 1.5.1.5). Catalysed by methylenetetrahydrofolate dehydrogenase (NADP+) / methenyltetrahydrofolate cyclohydrolase: folD (FIT94_00285).
5,10-Methenyltetrahydrofolate <=> 10-Formyltetrahydrofolate. 5,10-Methenyltetrahydrofolate + H2O <=> 10-Formyltetrahydrofolate + H+ (R01655, EC 3.5.4.9). Catalysed by methylenetetrahydrofolate dehydrogenase (NADP+) / methenyltetrahydrofolate cyclohydrolase: folD.
7,8-Dihydroneopterin 3'-triphosphate => Dihydroneopterin phosphate. 7,8-Dihydroneopterin 3'-triphosphate + H2O <=> Dihydroneopterin phosphate + Diphosphate (R04638, EC 3.6.1.67). Catalysed by dihydroneopterin triphosphate diphosphatase: nudB (FIT94_06195).
Chorismate => 4-Amino-4-deoxychorismate. Chorismate + L-Glutamine <=> 4-Amino-4-deoxychorismate + L-Glutamate (R01716, EC 2.6.1.85). Catalysed by para-aminobenzoate synthetase component I: pabB (FIT94_03805).
4-Amino-4-deoxychorismate => 4-Aminobenzoate. 4-Amino-4-deoxychorismate <=> 4-Aminobenzoate + Pyruvate (R05553, EC 4.1.3.38). Catalysed by 4-amino-4-deoxychorismate lyase: pabC (FIT94_03520).
Phylloquinone => Phylloquinol. Phylloquinone + NADH + H+ <=> Phylloquinol + NAD+ (R03816, EC 1.6.5.2). Catalysed by NAD(P)H dehydrogenase (quinone): wrbA (FIT94_02170).
7,8-Dihydroneopterin 3'-triphosphate => 6-Pyruvoyltetrahydropterin. 7,8-Dihydroneopterin 3'-triphosphate <=> 6-Pyruvoyltetrahydropterin + Triphosphate (R04286, EC 4.2.3.12). Catalysed by 6-pyruvoyltetrahydropterin/6-carboxytetrahydropterin synthase: queD (FIT94_03700).
Menaquinone => Menaquinol. Menaquinone + H+ + NADH <=> Menaquinol + NAD+ (R02964, EC 1.6.5.2). Catalysed by NAD(P)H dehydrogenase (quinone): wrbA.
Tetrahydrofolate <=> THF-L-glutamate. ATP + Tetrahydrofolate + L-Glutamate <=> ADP + Orthophosphate + THF-L-glutamate (R00942, EC 6.3.2.17). Catalysed by dihydrofolate synthase / folylpolyglutamate synthase: folC.
Enzyme N6-(dihydrolipoyl)lysine <=> Enzyme N6-(lipoyl)lysine. Enzyme N6-(dihydrolipoyl)lysine + NAD+ <=> Enzyme N6-(lipoyl)lysine + NADH + H+ (R07618, EC 1.8.1.4). Catalysed by dihydrolipoyl dehydrogenase: lpdA (FIT94_04410).
THF-polyglutamate <=> THF-polyglutamate. ATP + THF-polyglutamate(n) + L-Glutamate <=> ADP + Orthophosphate + THF-polyglutamate(n+1) (R04241, EC 6.3.2.17). Catalysed by dihydrofolate synthase / folylpolyglutamate synthase: folC.

[Other genes on the map]
folK (FIT94_05085): 2-amino-4-hydroxy-6-hydroxymethyldihydropteridine diphosphokinase [K00950; EC 2.7.6.3]

[Modules complete in this genome]
Glutathione biosynthesis, glutamate => glutathione (M00118)
Coenzyme A biosynthesis, pantothenate => CoA (M00120)
Heme biosynthesis, plants and bacteria, glutamate => heme (M00121)
Biotin biosynthesis, pimeloyl-ACP/CoA => biotin (M00123)
Pimeloyl-ACP biosynthesis, BioC-BioH pathway, malonyl-ACP => pimeloyl-ACP (M00572)
Lipoic acid biosynthesis, plants and bacteria, octanoyl-ACP => dihydrolipoyl-E2/H (M00881)
